One subsystem of 1527607.0 (lanl/friendlyNets), a genome-scale metabolic model of Oryzisolibacter propanilivorax: 6 reactions and 6 genes.
The model file names no subsystems; reactions are grouped by the subsystem or pathway that their identifiers have in BiGG, VMH, KEGG or MetaCyc, so a group may be only a fragment of its pathway.

reaction | equation | compartment | EC | gene rule | PMID
pyridoxine 5'-phosphate synthase | 1-deoxy-D-xylulose5-phosphate + 3-Amino-2-oxopropyl phosphate -> Pyridoxine phosphate + 2 H2O + Phosphate + H+ | cytosol | 2.6.99.2 | SDM18272.1 | -
Pyridoxine 5-phosphate:oxygen oxidoreductase (deaminating) | O2 + Pyridoxine phosphate -> Pyridoxal phosphate + H2O2 | cytosol | 1.4.3.5 | SDM46510.1 or SDL99146.1 | -
Pyridoxamine-5'-phosphate:oxygen oxidoreductase (deaminating) | Pyridoxamine phosphate + H2O + O2 -> Pyridoxal phosphate + NH3 + H2O2 | cytosol | 1.4.3.5 | SDM46510.1 or SDL99146.1 | -
NAD-dependent threonine 4-phosphate dehydrogenase | 4-(Phosphonooxy)-threonine + NAD <-> 2-Amino-3-oxo-4-phosphonooxybutyrate + NADH + H+ | cytosol | 1.1.1.262 | SDM64072.1 | -
O-Phospho-4-hydroxy-L-threonine phospho-lyase (adding water) | H2O + 4-(Phosphonooxy)-threonine -> 4-Hydroxy-L-threonine + Phosphate | cytosol | 4.2.3.1 | SDM53999.1 | -
O-Phospho-4-hydroxy-L-threonine:2-oxoglutarate aminotransferase | 2-Oxoglutarate + 4-(Phosphonooxy)-threonine <-> 2-Oxo-3-hydroxy-4-phosphobutanoate + L-Glutamate | cytosol | 2.6.1.52 | SDM36218.1 | -

Subsystem: Vitamin B6 metabolism